KBase model GCF_000696485.1: Lipopolysaccharide Biosynthesis / Recycling
Organism: Halomonas campaniensis
10 reactions.
The model file names no subsystems; reactions are grouped by the subsystem or pathway that their identifiers have in BiGG, VMH, KEGG or MetaCyc, so a group may be only a fragment of its pathway.

1. LPS heptose kinase I (LPS core synthesis)
   ATP + heptosyl-heptosyl-kdo2-lipidA → ADP + 4 H+ + phospho-heptosyl-heptosyl-kdo2-lipidA  (cytosol)

2. heptosyltransferase III (LPS core synthesis)
   ADP-L-glycero-D-manno-heptose + phospho-heptosyl-heptosyl-kdo2-lipidA → ADP + heptosyl-phospho-heptosyl-heptosyl-kdo2-lipidA  (cytosol)

3. LPS heptose kinase II (LPS core synthesis)
   ATP + heptosyl-phospho-heptosyl-heptosyl-kdo2-lipidA → ADP + H+ + phospho-heptosyl-phospho-heptosyl-heptosyl-kdo2-lipidA  (cytosol)

4. 3-deoxy-D-manno-octulosonic acid transferase III (LPS core biosynthesis)
   CMP-KDO + phospho-heptosyl-phospho-heptosyl-heptosyl-kdo2-lipidA → CMP + H+ + kdo-phospho-heptosyl-phospho-heptosyl-heptosyl-kdo2-lipidA  (cytosol)

5. rhamnosyltransferase I (LPS core biosynthesis)
   4 H+ + dTDP-rhamnose + kdo-phospho-heptosyl-phospho-heptosyl-heptosyl-kdo2-lipidA → dTDP + inner core oligosaccharide lipid A  (cytosol)

6. glucosyltransferase I (LPS core synthesis)
   UDP-glucose + inner core oligosaccharide lipid A → UDP + 4 H+ + glucosyl-inner core oligosaccharide lipid A  (cytosol)

7. galactosyltransferase I (LPS core synthesis)
   UDP-glucose + glucosyl-inner core oligosaccharide lipid A → UDP + galactosyl-glucosyl-inner core oligosaccharide lipid A  (cytosol)

8. glucosyltransferase II (LPS core synthesis)
   UDP-glucose + galactosyl-glucosyl-inner core oligosaccharide lipid A → UDP + glucosyl-galactosyl-glucosyl-inner core oligosaccharide lipid A  (cytosol)

9. glucosyltransferase III (LPS core synthesis)
   UDP-glucose + glucosyl-galactosyl-glucosyl-inner core oligosaccharide lipid A → UDP + glucosyl-glucosyl-galactosyl-glucosyl-inner core oligosaccharide lipid A  (cytosol)

10. heptosyltransferase IV (LPS core synthesis)
   ADP-L-glycero-D-manno-heptose + glucosyl-glucosyl-galactosyl-glucosyl-inner core oligosaccharide lipid A → ADP + core oligosaccharide lipid A  (cytosol)